stigma estolide biosynthesis in an organism or community that the file does not name
Subsystem of L_lactis_3A (DriesClose/Validation-PaRMMoSaHN), a genome-scale metabolic model of an organism or community that the file does not name. It holds 17 reactions and 1 gene.

1. Acyl-CoA:2-acyl-sn-glycerol-3-phosphate O-acyltransferase (rxn06141_c0), EC 2.3.1.51
   Acyl-CoA + 2-Acyl-sn-glycerol 3-phosphate -> H+ + CoA + 1,2-diacyl-sn-glycerol 3-phosphate  (cytosol)
   Genes: EABAIN_00450

2. 1-tetradecanoyl-sn-glycerol 3-phosphate O-acyltransferase (n-C12:0) (rxn08083_c0), EC 2.3.1.51
   H+ + Dodecanoyl-ACP + 1-dodecanoyl-sn-glycerol 3-phosphate -> ACP + 1,2-didodecanoyl-sn-glycerol 3-phosphate  (cytosol)
   Genes: EABAIN_00450

3. 1-tetradecanoyl-sn-glycerol 3-phosphate O-acyltransferase (n-C14:0) (rxn08084_c0), EC 2.3.1.51
   H+ + Myristoyl-ACP + 1-tetradecanoyl-sn-glycerol 3-phosphate <-> ACP + 1,2-ditetradecanoyl-sn-glycerol 3-phosphate  (cytosol)
   Genes: EABAIN_00450

4. 1-tetradec-7-enoyl-sn-glycerol 3-phosphate O-acyltransferase (n-C14:1) (rxn08085_c0), EC 2.3.1.51
   Tetradecenoyl-ACP + 1-tetradec-7-enoyl-sn-glycerol 3-phosphate -> ACP + 1,2-ditetradec-7-enoyl-sn-glycerol 3-phosphate  (cytosol)
   Genes: EABAIN_00450

5. 1-hexadecanoyl-sn-glycerol 3-phosphate O-acyltransferase (n-C16:0) (rxn08086_c0), EC 2.3.1.51
   Palmitoyl-ACP + 1-hexadecanoyl-sn-glycerol 3-phosphate -> ACP + 1,2-dihexadecanoyl-sn-glycerol 3-phosphate  (cytosol)
   Genes: EABAIN_00450

6. 1-hexadec-7-enoyl-sn-glycerol 3-phosphate O-acyltransferase (n-C16:1) (rxn08087_c0), EC 2.3.1.51
   Hexadecenoyl-ACP + 1-hexadec-9-enoyl-sn-glycerol 3-phosphate -> ACP + 1,2-dihexadec-9-enoyl-sn-glycerol 3-phosphate  (cytosol)
   Genes: EABAIN_00450

7. 1-octadecanoyl-sn-glycerol 3-phosphate O-acyltransferase (n-C18:0) (rxn08088_c0), EC 2.3.1.51
   H+ + Octadecanoyl-ACP + 1-octadecanoyl-sn-glycerol 3-phosphate -> ACP + 1,2-dioctadecanoyl-sn-glycerol 3-phosphate  (cytosol)
   Genes: EABAIN_00450

8. 1-octadec-7-enoyl-sn-glycerol 3-phosphate O-acyltransferase (n-C18:1) (rxn08089_c0), EC 2.3.1.51
   Octadecenoyl-ACP + 1-octadec-11-enoyl-sn-glycerol 3-phosphate -> ACP + 1,2-dioctadec-11-enoyl-sn-glycerol 3-phosphate  (cytosol)
   Genes: EABAIN_00450

9. palmitoyl-1-acylglycerol-3-phosphate O-acyltransferase (rxn10211_c0), EC 2.3.1.51
   Palmitoyl-CoA + 1-hexadecanoyl-sn-glycerol 3-phosphate -> CoA + 1,2-dihexadecanoyl-sn-glycerol 3-phosphate  (cytosol)
   Genes: EABAIN_00450

10. myristoyl-1-acylglycerol-3-phosphate O-acyltransferase (rxn10212_c0), EC 2.3.1.51
   H+ + Myristoyl-CoA + 1-tetradecanoyl-sn-glycerol 3-phosphate -> CoA + 1,2-ditetradecanoyl-sn-glycerol 3-phosphate  (cytosol)
   Genes: EABAIN_00450

11. stearoyl-1-acylglycerol-3-phosphate O-acyltransferase (rxn10213_c0), EC 2.3.1.51
   H+ + strcoa + 1-octadecanoyl-sn-glycerol 3-phosphate -> CoA + 1,2-dioctadecanoyl-sn-glycerol 3-phosphate  (cytosol)
   Genes: EABAIN_00450

12. isoheptadecanoyl-1-acylglycerol-3-phosphate O-acyltransferase (rxn10214_c0), EC 2.3.1.51
   fa11coa + 1-isoheptadecanoyl-sn-glycerol 3-phosphate -> H+ + CoA + 1,2-diisoheptadecanoyl-sn-glycerol 3-phosphate  (cytosol)
   Genes: EABAIN_00450

13. anteisoheptadecanoyl-1-acylglycerol-3-phosphate O-acyltransferase (rxn10215_c0), EC 2.3.1.51
   fa12coa + 1-anteisoheptadecanoyl-sn-glycerol 3-phosphate -> H+ + CoA + 1,2-dianteisoheptadecanoyl-sn-glycerol 3-phosphate  (cytosol)
   Genes: EABAIN_00450

14. isotetradecanoyl-1-acylglycerol-3-phosphate O-acyltransferase (rxn10216_c0), EC 2.3.1.51
   fa1coa + 1-isotetradecanoyl-sn-glycerol 3-phosphate -> H+ + CoA + 1,2-diisotetradecanoyl-sn-glycerol 3-phosphate  (cytosol)
   Genes: EABAIN_00450

15. isopentadecanoyl-1-acylglycerol-3-phosphate O-acyltransferase (rxn10217_c0), EC 2.3.1.51
   fa3coa + 1-isopentadecanoyl-sn-glycerol 3-phosphate -> H+ + CoA + 1,2-diisopentadecanoyl-sn-glycerol 3-phosphate  (cytosol)
   Genes: EABAIN_00450

16. anteisopentadecanoyl-1-acylglycerol-3-phosphate O-acyltransferase (rxn10218_c0), EC 2.3.1.51
   fa4coa + 1-anteisopentadecanoyl-sn-glycerol 3-phosphate -> H+ + CoA + 1,2-dianteisopentadecanoyl-sn-glycerol 3-phosphate  (cytosol)
   Genes: EABAIN_00450

17. isohexadecanoyl-1-acylglycerol-3-phosphate O-acyltransferase (rxn10219_c0), EC 2.3.1.51
   fa6coa + 1-isohexadecanoyl-sn-glycerol 3-phosphate -> H+ + CoA + 1,2-diisohexadecanoyl-sn-glycerol 3-phosphate  (cytosol)
   Genes: EABAIN_00450